One subsystem of 1496.6004.PATRIC.KEGGprot.bhi (csbl/cdifficile_diet_interactions), a genome-scale metabolic model of an organism or community that the file does not name: 13 reactions and 14 genes.
The model file names no subsystems; reactions are grouped by the subsystem or pathway that their identifiers have in BiGG, VMH, KEGG or MetaCyc, so a group may be only a fragment of its pathway.
Identifiers like cdf:CD630_01880 are KEGG genes, often of other species, which seem to stand in for this genome's matching genes.

reaction | equation | compartment | EC | gene rule | PMID
(R)-Pantoate:NADP+ 2-oxidoreductase | Pantoate + NADP ⇌ 2-Dehydropantoate + NADPH + H+ | cytosol | 1.1.1.169 | cdf:CD630_01880 | -
3-CH3-2-OXOBUTANOATE-OH-CH3-XFER-RXN | H2O + 3-Methyl-2-oxobutanoate + 5-10-Methylenetetrahydrofolate ⇌ Tetrahydrofolate + 2-Dehydropantoate | cytosol | 2.1.2.11 | cdc:CD196_1385 or cdf:CD630_15130 | -
ATP:pantothenate 4'-phosphotransferase | Pantetheine + ATP ⇌ Phosphopantetheine + ADP + H+ | cytosol | 2.7.1.33, 2.7.1.34 | cdc:CD196_3346 | -
Pantetheine-Phosphate Adenylyltransferase | ATP + Phosphopantetheine → PPi + Dephospho-CoA | cytosol | 2.7.7.3 | cdf:CD630_25580 | -
Dephospho-Coa Kinase | Dephospho-CoA + ATP → ADP + CoA + H+ | cytosol | 2.7.1.24 | svi:Svir_25920 or cdf:CD630_11290 | -
ATP:pantothenate 4'-phosphotransferase | PAN + ATP ⇌ ADP + H+ + 4-phosphopantothenate | cytosol | 2.7.1.33 | cdc:CD196_3346 | -
(R)-4'-Phosphopantothenate:L-Cysteine Ligase | 4-phosphopantothenate + CTP + L-Cysteine → CMP + PPi + 2 H+ + (R)-4'-Phosphopantothenoyl-L-cysteine | cytosol | 6.3.2.5 | cdf:CD630_25870 or gac:GACE_1883 | -
N-[(R)-4'-Phosphopantothenoyl]-L-cysteine carboxy-lyase | (R)-4'-Phosphopantothenoyl-L-cysteine + H+ → Phosphopantetheine + CO2 | cytosol | 4.1.1.36 | cdf:CD630_25870 or gac:GACE_1883 | -
ATP:pantothenate 4'-phosphotransferase | N-Pantothenoylcysteine + ATP ⇌ ADP + H+ + (R)-4'-Phosphopantothenoyl-L-cysteine | cytosol | 2.7.1.33 | cdc:CD196_3346 | -
CoA:apo-[acyl-carrier-protein] pantetheinephosphotransferase | apo-ACP + CoA ⇌ Adenosine 3-5-bisphosphate + ACP | cytosol | 2.7.8.-, 2.7.8.7 | ahg:AHOG_18560 or cdc:CD196_3256 | -
Acetolactate Synthase | 2 Pyruvate + H+ → CO2 + ALCTT | cytosol | 2.2.1.6 | cdf:CD630_15660 | -
2,3-Dihydroxy-3-Methylbutanoate:Nadp+ Oxidoreductase (Isomerizing) | ALCTT + NADPH + H+ ⇌ NADP + 2,3-Dihydroxy-isovalerate | cytosol | 1.1.1.86 | cdc:CD196_1436 | -
2,3-Dihydroxy-3-methylbutanoate hydro-lyase | 2,3-Dihydroxy-isovalerate → 3-Methyl-2-oxobutanoate + H2O | cytosol | 4.2.1.9 | cdc:CD196_1884 | -

Genes: cdf:CD630_25870, gac:GACE_1883, cdf:CD630_01880, svi:Svir_25920, cdf:CD630_11290, cdc:CD196_3346, cdc:CD196_1884, cdf:CD630_25580, cdc:CD196_1385, cdf:CD630_15130, cdc:CD196_1436, ahg:AHOG_18560, cdc:CD196_3256, cdf:CD630_15660

Subsystem: Pantothenate and CoA biosynthesis